The Consensus Genome-Scale Metabolic Model of Yeast (hongzhonglu/digital_cell_course): Cysteine and methionine metabolism
Organism: Saccharomyces cerevisiae S288C
17 reactions and 18 genes.

reaction | equation | compartment | EC | gene rule | PMID
5'-methylthioadenosine phosphorylase | 5'-S-methyl-5'-thioadenosine + phosphate -> adenine + S-methyl-5-thio-alpha-D-ribose 1-phosphate | cytoplasm | 2.4.2.28 | MEU1 [YLR017W] | 14506228
5-methylthioribose-1-phosphate isomerase | S-methyl-5-thio-alpha-D-ribose 1-phosphate <-> S-methyl-5-thio-D-ribulose 1-phosphate | cytoplasm | - | MRI1 [YPR118W] | 14506228
5-methylthio-5-deoxy-D-ribulose 1-phosphate dehydratase | S-methyl-5-thio-D-ribulose 1-phosphate -> 5-(methylsulfanyl)-2,3-dioxopentyl phosphate + H2O | cytoplasm | - | MDE1 [YJR024C] | 14506228
2,3-diketo-5-methylthio-1-phosphopentane degradation reaction | 5-(methylsulfanyl)-2,3-dioxopentyl phosphate + 3 H2O -> 4-methylthio-2-oxobutanoate + formate + 6 H+ + phosphate | cytoplasm | 1.13.11.54, 3.1.3.77 | UTR4 [YEL038W] and ADI1 [YMR009W] | 14506228
2-keto-4-methylthiobutyrate transamination | 4-methylthio-2-oxobutanoate + L-glutamate -> 2-oxoglutarate + L-methionine | cytoplasm | - | BAT1 [YHR208W] or BAT2 [YJR148W] or ARO8 [YGL202W] or ARO9 [YHR137W] | 14506228
2-aminobutanoate:2-oxoglutarate aminotransferase | 2-oxobutanoate + L-glutamate <-> 2-oxoglutarate + 2-aminobutanoate | cytoplasm | 2.6.1.42 | - | -
methionine adenosyltransferase | ATP + H2O + L-methionine -> diphosphate + phosphate + S-adenosyl-L-methionine | cytoplasm | 2.5.1.6 | SAM2 [YDR502C] or SAM1 [YLR180W] | 194884
L-methionine:thioredoxin-disulfide S-oxidoreductase | H2O + L-methionine + TRX1 disulphide <-> H+ + TRX1 + L-methionine (S)-S-oxide | cytoplasm | 1.8.4.11 | MXR1 [YER042W] | -
N-Acyl-Aliphatic-L-Amino Acid Amidohydrolase | H2O + N(alpha)-acetyl-L-methionine <-> acetate + L-methionine | cytoplasm | 3.5.1.14 | - | -
adenosylhomocysteinase | H2O + S-adenosyl-L-homocysteine -> adenosine + L-homocysteine | cytoplasm | 3.3.1.1 | SAH1 [YER043C] | 15556636
methionine synthase | 5-methyltetrahydrofolate + L-homocysteine -> L-methionine + THF | cytoplasm | 2.1.1.14 | MET6 [YER091C] | 16083849
Iron sulfur cluster assembly protein 2, mitochondrial (Iron sulfur cluster scaffold protein 2) | S-sulfanyl-[L-cysteine desulfurase] + [disordered-form [Fe-S] cluster scaffold protein] -> S-sulfanyl-[cysteine desulfurase]-[disordered-form scaffold protein] complex | mitochondrion | - | ISU2 [YOR226C] or ISU1 [YPL135W] | -
3-Sulfino-L-alanine 4-carboxy-lyase | H2O + 3-sulfino-L-alanine -> H+ + L-alanine + sulphite | cytoplasm | 3.13.1.- | - | -
Amino-Acid N-Acetyltransferase | CoA + H+ + N-acetyl-L-cysteine <-> acetyl-CoA + L-cysteine | cytoplasm | - | - | -
homoserine O-trans-acetylase | acetyl-CoA + L-homoserine -> CoA + O-acetyl-L-homoserine | cytoplasm | 2.3.1.31 | MET2 [YNL277W] | 16232856
O-acetylhomoserine (thiol)-lyase | hydrogen sulfide + O-acetyl-L-homoserine -> acetate + L-homocysteine | cytoplasm | 2.5.1.47, 2.5.1.49 | MET17 [YLR303W] | 15042590
L-cysteate bisulfite-lyase (deaminating) | H2O + L-cysteate -> ammonium + H+ + pyruvate + sulphite | cytoplasm | 4.4.1.25 | - | -